One subsystem of Roseibacterium-elongatum (paromita98/RECONSTRUCTION-OF-GENOME-SCALE-METABOLIC-MODEL), a genome-scale metabolic model of Roseicyclus elongatus: 24 reactions and 10 genes.

1. 2,5-dioxopentanoate:NADP+ 5-oxidoreductase, EC 1.2.1.3, 1.1.1.70
   H2O + NADP + 2,5-Dioxopentanoate ⇌ 2 H+ + 2-Oxoglutarate + NADPH  (cytosol)
   Genes: NZ_CP004372_1_1262271_1260901 or NZ_CP004372_1_2198519_2197092 or NZ_CP004372_1_3537424_3536006 or NZ_CP004372_1_561584_560139 or NZ_CP004372_1_776110_774680

2. Acetaldehyde:NAD+ oxidoreductase, EC 1.2.1.3, 1.1.1.70
   H2O + NAD + Acetaldehyde → 2 H+ + NADH + Acetate  (cytosol)
   Genes: NZ_CP004372_1_1262271_1260901 or NZ_CP004372_1_1632638_1631514 or NZ_CP004372_1_2198519_2197092 or NZ_CP004372_1_3537424_3536006 or NZ_CP004372_1_561584_560139 or NZ_CP004372_1_776110_774680

3. 3-aminopropanal:NAD+ oxidoreductase, EC 1.2.1.3, 1.1.1.70
   2 H+ + NADH + beta-Alanine ⇌ H2O + NAD + 3-Aminopropanal  (cytosol)
   Genes: NZ_CP004372_1_1262271_1260901 or NZ_CP004372_1_1632638_1631514 or NZ_CP004372_1_2198519_2197092 or NZ_CP004372_1_3537424_3536006 or NZ_CP004372_1_561584_560139 or NZ_CP004372_1_776110_774680

4. D-Glyceraldehyde:NAD+ oxidoreductase, EC 1.2.1.3, 1.1.1.70
   H2O + NAD + D-Glyceraldehyde → 2 H+ + NADH + Glycerate  (cytosol)
   Genes: NZ_CP004372_1_1262271_1260901 or NZ_CP004372_1_2198519_2197092 or NZ_CP004372_1_3537424_3536006 or NZ_CP004372_1_561584_560139 or NZ_CP004372_1_776110_774680

5. 4-Aminobutyraldehyde:NAD+ oxidoreductase, EC 1.2.1.3, 1.1.1.70
   H2O + NADP + 4-Aminobutanal → 2 H+ + NADPH + GABA  (cytosol)
   Genes: NZ_CP004372_1_1262271_1260901 or NZ_CP004372_1_2198519_2197092 or NZ_CP004372_1_3537424_3536006 or NZ_CP004372_1_561584_560139 or NZ_CP004372_1_776110_774680

6. 4-aminobutanal:NAD+ 1-oxidoreductase, EC 1.2.1.3, 1.1.1.70
   H2O + NAD + 4-Aminobutanal → 2 H+ + NADH + GABA  (cytosol)
   Genes: NZ_CP004372_1_1262271_1260901 or NZ_CP004372_1_2198519_2197092 or NZ_CP004372_1_3537424_3536006 or NZ_CP004372_1_561584_560139 or NZ_CP004372_1_776110_774680

7. Indole-3-acetaldehyde:NAD+ oxidoreductase, EC 1.2.1.3, 1.1.1.70
   H2O + NAD + Indoleacetaldehyde ⇌ 2 H+ + NADH + Indoleacetate  (cytosol)
   Genes: NZ_CP004372_1_1262271_1260901 or NZ_CP004372_1_2198519_2197092 or NZ_CP004372_1_3537424_3536006 or NZ_CP004372_1_561584_560139 or NZ_CP004372_1_776110_774680

8. 2-Propyn-1-al:NAD+ oxidoreductase, EC 1.2.1.3, 1.1.1.70
   H2O + NAD + 2-Propyn-1-al ⇌ 2 H+ + NADH + Propynoate  (cytosol)
   Genes: NZ_CP004372_1_1262271_1260901 or NZ_CP004372_1_2198519_2197092 or NZ_CP004372_1_3537424_3536006 or NZ_CP004372_1_561584_560139 or NZ_CP004372_1_776110_774680

9. D-Glucuronolactone:NAD+ oxidoreductase, EC 1.2.1.3, 1.1.1.70
   2 H2O + NAD + Glucurone → 3 H+ + NADH + D-Glucarate  (cytosol)
   Genes: NZ_CP004372_1_1262271_1260901 or NZ_CP004372_1_2198519_2197092 or NZ_CP004372_1_3537424_3536006 or NZ_CP004372_1_561584_560139 or NZ_CP004372_1_776110_774680

10. 4-Trimethylammoniobutanal:NAD+ 1-oxidoreductase, EC 1.2.1.47
   H2O + NAD + 4-Trimethylammoniobutanal ⇌ 2 H+ + NADH + gamma-butyrobetaine  (cytosol)
   Genes: NZ_CP004372_1_1262271_1260901 or NZ_CP004372_1_1632611_1631493 or NZ_CP004372_1_2198498_2197077 or NZ_CP004372_1_3537403_3535997 or NZ_CP004372_1_561584_560139 or NZ_CP004372_1_776110_774680

11. 3,4-Dihydroxyphenylacetaldehyde:NAD+ oxidoreductase, EC 1.2.1.3, 1.1.1.70
   H2O + NAD + Protocatechuatealdehyde ⇌ 2 H+ + NADH + Homoprotocatechuate  (cytosol)
   Genes: NZ_CP004372_1_1262271_1260901 or NZ_CP004372_1_1632638_1631514 or NZ_CP004372_1_2198519_2197092 or NZ_CP004372_1_3537424_3536006 or NZ_CP004372_1_561590_560148 or NZ_CP004372_1_776110_774680

12. (S)-Methylmalonate semialdehyde:NAD+ oxidoreductase, EC 1.2.1.3, 1.1.1.70
   H2O + NAD + 3-Oxo-2-methylpropanoate ⇌ 2 H+ + NADH + Methylmalonate  (cytosol)
   Genes: NZ_CP004372_1_1262271_1260901 or NZ_CP004372_1_2198519_2197092 or NZ_CP004372_1_3537424_3536006 or NZ_CP004372_1_561584_560139 or NZ_CP004372_1_776110_774680

13. Perillyl-alcohol:NAD+ oxidoreductase, EC 1.1.1.144
   NAD + Perillyl alcohol ⇌ H+ + NADH + Perillaldehyde  (cytosol)

14. Aldehyde:NAD+ oxidoreductase, EC 1.2.1.3, 1.1.1.70
   H2O + NAD + Perillaldehyde ⇌ 2 H+ + NADH + Perillic acid  (cytosol)
   Genes: NZ_CP004372_1_1262271_1260901 or NZ_CP004372_1_2198519_2197092 or NZ_CP004372_1_3537424_3536006 or NZ_CP004372_1_561584_560139 or NZ_CP004372_1_776110_774680

15. Imidazole acetaldehyde:NAD+ oxidoreductase, EC 1.2.1.3, 1.1.1.70
   H2O + NAD + Imidazole acetaldehyde ⇌ 2 H+ + NADH + 4-Imidazoleacetate  (cytosol)
   Genes: NZ_CP004372_1_1262271_1260901 or NZ_CP004372_1_2198519_2197092 or NZ_CP004372_1_3537424_3536006 or NZ_CP004372_1_561584_560139 or NZ_CP004372_1_776110_774680

16. 3alpha,7alpha-Dihydroxy-5beta-cholestan-26-al:NAD+ oxidoreductase, EC 1.2.1.3, 1.1.1.70
   H2O + NAD + 3alpha,7alpha-Dihydroxy-5beta-cholestan-26-al ⇌ 2 H+ + NADH + 3alpha,7alpha-Dihydroxy-5beta-cholestanate  (cytosol)
   Genes: NZ_CP004372_1_1262271_1260901 or NZ_CP004372_1_2198519_2197092 or NZ_CP004372_1_3537424_3536006 or NZ_CP004372_1_561584_560139 or NZ_CP004372_1_776110_774680

17. 3,4-Dihydroxymandelaldehyde:NAD+ oxidoreductase, EC 1.2.1.3, 1.1.1.70
   H2O + NAD + 3,4-Dihydroxymandelaldehyde ⇌ 2 H+ + NADH + Dihydroxymandelic acid  (cytosol)
   Genes: NZ_CP004372_1_1262271_1260901 or NZ_CP004372_1_1632638_1631514 or NZ_CP004372_1_2198519_2197092 or NZ_CP004372_1_3537424_3536006 or NZ_CP004372_1_561584_560139 or NZ_CP004372_1_776110_774680

18. 3-Methoxy-4-hydroxyphenylglycolaldehyde:NAD+ oxidoreductase, EC 1.2.1.3, 1.1.1.70
   H2O + NAD + 3-Methoxy-4-hydroxyphenylglycolaldehyde ⇌ 2 H+ + NADH + Vanillylmandelic acid  (cytosol)
   Genes: NZ_CP004372_1_1262271_1260901 or NZ_CP004372_1_1632638_1631514 or NZ_CP004372_1_2198519_2197092 or NZ_CP004372_1_3537424_3536006 or NZ_CP004372_1_561584_560139 or NZ_CP004372_1_776110_774680

19. 5-Hydroxyindoleacetaldehyde:NAD+ oxidoreductase, EC 1.2.1.3, 1.1.1.70
   H2O + NAD + 5-Hydroxyindoleacetaldehyde ⇌ 2 H+ + NADH + 5-Hydroxyindoleacetate  (cytosol)
   Genes: NZ_CP004372_1_1262271_1260901 or NZ_CP004372_1_2198519_2197092 or NZ_CP004372_1_3537424_3536006 or NZ_CP004372_1_561584_560139 or NZ_CP004372_1_776110_774680

20. N4-Acetylaminobutanal:NAD+ oxidoreductase, EC 1.2.1.3, 1.1.1.70
   H2O + NAD + N4-Acetylaminobutanal ⇌ 2 H+ + NADH + 4-Acetamidobutanoate  (cytosol)
   Genes: NZ_CP004372_1_1262271_1260901 or NZ_CP004372_1_2198519_2197092 or NZ_CP004372_1_3537424_3536006 or NZ_CP004372_1_561584_560139 or NZ_CP004372_1_776110_774680

21. Chloroacetaldehyde:NAD+ oxidoreductase, EC 1.2.1.3, 1.1.1.70
   H2O + NAD + 2-Chloroethanal ⇌ 2 H+ + NADH + Chloroacetic acid  (cytosol)
   Genes: NZ_CP004372_1_1262271_1260901 or NZ_CP004372_1_2198519_2197092 or NZ_CP004372_1_3537424_3536006 or NZ_CP004372_1_561584_560139 or NZ_CP004372_1_776110_774680

22. 1-octanal dehydrogenase (NAD+), EC 1.2.1.3, 1.1.1.70
   H2O + NAD + octanal ⇌ 2 H+ + NADH + octanoate  (cytosol)
   Genes: NZ_CP004372_1_1262271_1260901 or NZ_CP004372_1_2198519_2197092 or NZ_CP004372_1_3537424_3536006 or NZ_CP004372_1_561584_560139 or NZ_CP004372_1_776110_774680

23. fatty aldehyde dehydrogenase, EC 1.2.1.3, 1.1.1.70
   H2O + NAD + 1-Octanal ⇌ 2 H+ + NADH + octanoate  (cytosol)
   Genes: NZ_CP004372_1_1262271_1260901 or NZ_CP004372_1_2198519_2197092 or NZ_CP004372_1_3537424_3536006 or NZ_CP004372_1_561584_560139 or NZ_CP004372_1_776110_774680

24. 3-Butyn-1-al:NAD+ oxidoreductase, EC 1.2.1.3, 1.1.1.70
   H2O + NAD + 3-Butyn-1-al ⇌ 2 H+ + NADH + 3-Butynoate  (cytosol)
   Genes: NZ_CP004372_1_1262271_1260901 or NZ_CP004372_1_2198519_2197092 or NZ_CP004372_1_3537424_3536006 or NZ_CP004372_1_561584_560139 or NZ_CP004372_1_776110_774680

Subsystem: limonene degradation IV (anaerobic)